Pathway: Metabolic pathways - Peptostreptococcus equinus (part 2 of 4)
KEGG pathway peb01100
Organism: Peptostreptococcus equinus (Prokaryotes > Bacteria > Clostridia > Peptostreptococcus)
Genes are placed on KEGG's reference pathway by orthology. The organism may not use every step.

[De novo purine biosynthesis, PRPP + glutamine => IMP (module M00048, partly present)]
(10) 1-(5'-Phosphoribosyl)-5-amino-4-imidazolecarboxamide <=> 1-(5'-Phosphoribosyl)-5-formamido-4-imidazolecarboxamide. 10-Formyltetrahydrofolate + 1-(5'-Phosphoribosyl)-5-amino-4-imidazolecarboxamide <=> Tetrahydrofolate + 1-(5'-Phosphoribosyl)-5-formamido-4-imidazolecarboxamide (R04560, EC 2.1.2.3). Catalysed by phosphoribosylaminoimidazolecarboxamide formyltransferase / IMP cyclohydrolase: purH (O0R46_07425).
(11) 1-(5'-Phosphoribosyl)-5-formamido-4-imidazolecarboxamide <=> IMP. IMP + H2O <=> 1-(5'-Phosphoribosyl)-5-formamido-4-imidazolecarboxamide (R01127, EC 3.5.4.10). Catalysed by phosphoribosylaminoimidazolecarboxamide formyltransferase / IMP cyclohydrolase: purH.

[Glycolysis (Embden-Meyerhof pathway), glucose => pyruvate (module M00001, partly present)]
(1) alpha-D-Glucose <=> alpha-D-Glucose 6-phosphate. Reaction R01786 or R02189 or R09085. No gene is listed for this step.
(2) alpha-D-Glucose 6-phosphate <=> D-Fructose 6-phosphate (R13199, EC 5.3.1.9). Catalysed by glucose-6-phosphate isomerase: O0R46_02355.
(3) D-Fructose 6-phosphate <=> D-Fructose 1,6-bisphosphate. ATP + D-Fructose 6-phosphate <=> ADP + D-Fructose 1,6-bisphosphate (R00756, EC 2.7.1.11). Catalysed by 6-phosphofructokinase 1: pfkA (O0R46_02580).
(4) D-Fructose 1,6-bisphosphate <=> Glycerone phosphate + D-Glyceraldehyde 3-phosphate. Reaction R01068 (fba), as in step 5 of module M00165.
(5) Glycerone phosphate <=> D-Glyceraldehyde 3-phosphate. Reaction R01015 (tpiA), as in step 1 of module M00002.
(6) D-Glyceraldehyde 3-phosphate <=> 3-Phospho-D-glyceroyl phosphate. Reaction R01061 (gap), as in step 2 of module M00002. Alternatively: Reaction R01063 (gap), as in step 2 of module M00002.
(7) 3-Phospho-D-glyceroyl phosphate <=> 3-Phospho-D-glycerate. Reaction R01512 (O0R46_07560), as in step 3 of module M00002.
(8) 3-Phospho-D-glycerate <=> 2-Phospho-D-glycerate. Reaction R01518 (gpmI), as in step 4 of module M00002.
(9) 2-Phospho-D-glycerate <=> Phosphoenolpyruvate. Reaction R00658 (eno), as in step 5 of module M00002.
(10) Phosphoenolpyruvate <=> Pyruvate. Reaction R00200 (pyk), as in step 6 of module M00002.

[Tetrahydrofolate biosynthesis, GTP => THF (module M00126, partly present)]
(1) GTP <=> Formamidopyrimidine nucleoside triphosphate. GTP + H2O <=> Formamidopyrimidine nucleoside triphosphate (R00428, EC 3.5.4.16). Catalysed by GTP cyclohydrolase IA: folE (O0R46_06985).
(2) Formamidopyrimidine nucleoside triphosphate <=> 2,5-Diaminopyrimidine nucleoside triphosphate. Formamidopyrimidine nucleoside triphosphate + H2O <=> 2,5-Diaminopyrimidine nucleoside triphosphate + Formate (R05046, EC 3.5.4.16). Catalysed by GTP cyclohydrolase IA: folE.
(3) 2,5-Diaminopyrimidine nucleoside triphosphate <=> 2,5-Diamino-6-(5'-triphosphoryl-3',4'-trihydroxy-2'-oxopentyl)-amino-4-oxopyrimidine (R05048, EC 3.5.4.16). Catalysed by GTP cyclohydrolase IA: folE.
(4) 2,5-Diamino-6-(5'-triphosphoryl-3',4'-trihydroxy-2'-oxopentyl)-amino-4-oxopyrimidine <=> 7,8-Dihydroneopterin 3'-triphosphate. 7,8-Dihydroneopterin 3'-triphosphate + H2O <=> 2,5-Diamino-6-(5'-triphosphoryl-3',4'-trihydroxy-2'-oxopentyl)-amino-4-oxopyrimidine (R04639, EC 3.5.4.16). Catalysed by GTP cyclohydrolase IA: folE.
(5) 7,8-Dihydroneopterin 3'-triphosphate <=> Dihydroneopterin phosphate. Reaction R04638. No gene is listed for this step.
(6) Dihydroneopterin phosphate <=> 7,8-Dihydroneopterin. Reaction R04621. No gene is listed for this step.
(7) 7,8-Dihydroneopterin <=> 6-(Hydroxymethyl)-7,8-dihydropterin. Reaction R03504. No gene is listed for this step.
(8) 6-(Hydroxymethyl)-7,8-dihydropterin <=> 6-Hydroxymethyl-7,8-dihydropterin diphosphate. Reaction R03503. No gene is listed for this step.
(9) From the product of step 7: 6-(Hydroxymethyl)-7,8-dihydropterin <=> Dihydropteroate. 6-(Hydroxymethyl)-7,8-dihydropterin + 4-Aminobenzoate <=> Dihydropteroate + H2O (R03066, EC 2.5.1.15). Catalysed by dihydropteroate synthase: folP (O0R46_06975).
(10) From the product of step 8: 6-Hydroxymethyl-7,8-dihydropterin diphosphate <=> Dihydropteroate. 6-Hydroxymethyl-7,8-dihydropterin diphosphate + 4-Aminobenzoate <=> Diphosphate + Dihydropteroate (R03067, EC 2.5.1.15). Catalysed by dihydropteroate synthase: folP.
(11) Dihydropteroate <=> Dihydrofolate. ATP + Dihydropteroate + L-Glutamate <=> ADP + Orthophosphate + Dihydrofolate (R02237, EC 6.3.2.12, 6.3.2.17). Catalysed by dihydrofolate synthase / folylpolyglutamate synthase: O0R46_01835.
(12) Dihydrofolate <=> Tetrahydrofolate. Tetrahydrofolate + NAD+ <=> Dihydrofolate + NADH + H+ (R00936, EC 1.5.1.3). Catalysed by dihydrofolate reductase: O0R46_05955. Alternatively: Tetrahydrofolate + NADP+ <=> Dihydrofolate + NADPH + H+ (R00939, EC 1.5.1.3). Catalysed by dihydrofolate reductase: O0R46_05955.

[Riboflavin biosynthesis, plants and bacteria, GTP => riboflavin/FMN/FAD (module M00125, partly present)]
(1) GTP <=> 2,5-Diamino-6-(5-phospho-D-ribosylamino)pyrimidin-4(3H)-one. GTP + 4 H2O <=> Formate + 2,5-Diamino-6-(5-phospho-D-ribosylamino)pyrimidin-4(3H)-one + 2 Orthophosphate (R00425, EC 3.5.4.25). Catalysed by 3,4-dihydroxy 2-butanone 4-phosphate synthase / GTP cyclohydrolase II: O0R46_01465.
(2) 2,5-Diamino-6-(5-phospho-D-ribosylamino)pyrimidin-4(3H)-one <=> 5-Amino-6-(5'-phosphoribosylamino)uracil. 2,5-Diamino-6-(5-phospho-D-ribosylamino)pyrimidin-4(3H)-one + H2O <=> 5-Amino-6-(5'-phosphoribosylamino)uracil + Ammonia (R03459, EC 3.5.4.26). Catalysed by diaminohydroxyphosphoribosylaminopyrimidine deaminase / 5-amino-6-(5-phosphoribosylamino)uracil reductase: ribD (O0R46_01455).
(3) 5-Amino-6-(5'-phosphoribosylamino)uracil <=> 5-Amino-6-(5'-phospho-D-ribitylamino)uracil. 5-Amino-6-(5'-phospho-D-ribitylamino)uracil + NADP+ <=> 5-Amino-6-(5'-phosphoribosylamino)uracil + NADPH + H+ (R03458, EC 1.1.1.193). Catalysed by diaminohydroxyphosphoribosylaminopyrimidine deaminase / 5-amino-6-(5-phosphoribosylamino)uracil reductase: ribD.
(4) 5-Amino-6-(5'-phospho-D-ribitylamino)uracil <=> 5-Amino-6-(1-D-ribitylamino)uracil. Reaction R07280. No gene is listed for this step.
(5) New starting compound: D-Ribulose 5-phosphate <=> L-3,4-Dihydroxybutan-2-one 4-phosphate. D-Ribulose 5-phosphate <=> L-3,4-Dihydroxybutan-2-one 4-phosphate + Formate (R07281, EC 4.1.99.12). Catalysed by 3,4-dihydroxy 2-butanone 4-phosphate synthase / GTP cyclohydrolase II: O0R46_01465.
(6) 5-Amino-6-(1-D-ribitylamino)uracil + L-3,4-Dihydroxybutan-2-one 4-phosphate <=> 6,7-Dimethyl-8-(D-ribityl)lumazine. 5-Amino-6-(1-D-ribitylamino)uracil + L-3,4-Dihydroxybutan-2-one 4-phosphate <=> 6,7-Dimethyl-8-(D-ribityl)lumazine + 2 H2O + Orthophosphate (R04457, EC 2.5.1.78). Catalysed by 6,7-dimethyl-8-ribityllumazine synthase: ribE (O0R46_01470).
(7) 6,7-Dimethyl-8-(D-ribityl)lumazine <=> Riboflavin. 2 6,7-Dimethyl-8-(D-ribityl)lumazine <=> Riboflavin + 5-Amino-6-(1-D-ribitylamino)uracil (R00066, EC 2.5.1.9). Catalysed by riboflavin synthase: O0R46_01460.
(8) Riboflavin <=> FMN. ATP + Riboflavin <=> ADP + FMN (R00549, EC 2.7.1.26). Catalysed by riboflavin kinase / FMN adenylyltransferase: O0R46_04145.
(9) FMN <=> FAD. ATP + FMN <=> Diphosphate + FAD (R00161, EC 2.7.7.2). Catalysed by riboflavin kinase / FMN adenylyltransferase: O0R46_04145.

[Cobalamin biosynthesis, cobyrinate a,c-diamide => cobalamin (module M00122, partly present)]
(1) Cob(II)yrinate a,c diamide <=> Adenosyl cobyrinate a,c diamide. Reaction R12184. No gene is listed for this step.
(2) Adenosyl cobyrinate a,c diamide <=> Adenosyl cobyrinate hexaamide. Adenosyl cobyrinate a,c diamide + 4 L-Glutamine + 4 ATP + 4 H2O <=> Adenosyl cobyrinate hexaamide + 4 L-Glutamate + 4 Orthophosphate + 4 ADP (R05225, EC 6.3.5.10). Catalysed by adenosylcobyric acid synthase: O0R46_01180.
(3) Adenosyl cobyrinate hexaamide <=> Adenosyl cobinamide. ATP + Adenosyl cobyrinate hexaamide + (R)-1-Aminopropan-2-ol <=> ADP + Orthophosphate + Adenosyl cobinamide (R07302, EC 6.3.1.10). Catalysed by adenosylcobinamide-phosphate synthase: cbiB (O0R46_01190).
(4) Adenosyl cobinamide <=> Adenosyl cobinamide phosphate. Adenosyl cobinamide + ATP <=> Adenosyl cobinamide phosphate + ADP (R05221, EC 2.7.1.156). Catalysed by adenosylcobinamide kinase / adenosylcobinamide-phosphate guanylyltransferase: cobU (O0R46_01165). Alternatively: Adenosyl cobinamide + GTP <=> Adenosyl cobinamide phosphate + GDP (R06558, EC 2.7.1.156). Catalysed by adenosylcobinamide kinase / adenosylcobinamide-phosphate guanylyltransferase: cobU.
Alternative to steps 3-4: Adenosyl cobyrinate hexaamide <=> Adenosyl cobinamide phosphate. Adenosyl cobyrinate hexaamide + D-1-Aminopropan-2-ol O-phosphate + ATP <=> Adenosyl cobinamide phosphate + ADP + Orthophosphate (R06529, EC 6.3.1.10). Catalysed by adenosylcobinamide-phosphate synthase: cbiB.
(5) Adenosyl cobinamide phosphate <=> Adenosine-GDP-cobinamide. Adenosyl cobinamide phosphate + GTP <=> Adenosine-GDP-cobinamide + Diphosphate (R05222, EC 2.7.7.62). Catalysed by adenosylcobinamide kinase / adenosylcobinamide-phosphate guanylyltransferase: cobU.
(6) New starting compound: Dimethylbenzimidazole <=> N1-(5-Phospho-alpha-D-ribosyl)-5,6-dimethylbenzimidazole. Nicotinate D-ribonucleotide + Dimethylbenzimidazole <=> Nicotinate + N1-(5-Phospho-alpha-D-ribosyl)-5,6-dimethylbenzimidazole + H+ (R04148, EC 2.4.2.21). Catalysed by nicotinate-nucleotide--dimethylbenzimidazole phosphoribosyltransferase: cobT (O0R46_01160).
(7) N1-(5-Phospho-alpha-D-ribosyl)-5,6-dimethylbenzimidazole <=> alpha-Ribazole. Reaction R04594. No gene is listed for this step.
(8) Adenosine-GDP-cobinamide + alpha-Ribazole <=> Cobamide coenzyme. Cobamide coenzyme + GMP <=> Adenosine-GDP-cobinamide + alpha-Ribazole (R05223, EC 2.7.8.26). Catalysed by adenosylcobinamide-GDP ribazoletransferase: cobS (O0R46_01170).

[C5 isoprenoid biosynthesis, non-mevalonate pathway (module M00096, partly present)]
(1) D-Glyceraldehyde 3-phosphate + Pyruvate <=> 1-Deoxy-D-xylulose 5-phosphate. Pyruvate + D-Glyceraldehyde 3-phosphate <=> 1-Deoxy-D-xylulose 5-phosphate + CO2 (R05636, EC 2.2.1.7). Catalysed by 1-deoxy-D-xylulose-5-phosphate synthase: dxs (O0R46_04015).
(2) 1-Deoxy-D-xylulose 5-phosphate <=> 2-C-Methyl-D-erythritol 4-phosphate. 2-C-Methyl-D-erythritol 4-phosphate + NADP+ <=> 1-Deoxy-D-xylulose 5-phosphate + NADPH + H+ (R05688, EC 1.1.1.267). Catalysed by 1-deoxy-D-xylulose-5-phosphate reductoisomerase: O0R46_04360.
(3) 2-C-Methyl-D-erythritol 4-phosphate <=> 4-(Cytidine 5'-diphospho)-2-C-methyl-D-erythritol. 2-C-Methyl-D-erythritol 4-phosphate + CTP <=> 4-(Cytidine 5'-diphospho)-2-C-methyl-D-erythritol + Diphosphate (R05633, EC 2.7.7.60). Catalysed by 2-C-methyl-D-erythritol 4-phosphate cytidylyltransferase: ispD (O0R46_00510).
(4) 4-(Cytidine 5'-diphospho)-2-C-methyl-D-erythritol <=> 2-Phospho-4-(cytidine 5'-diphospho)-2-C-methyl-D-erythritol. 4-(Cytidine 5'-diphospho)-2-C-methyl-D-erythritol + ATP <=> 2-Phospho-4-(cytidine 5'-diphospho)-2-C-methyl-D-erythritol + ADP (R05634, EC 2.7.1.148). Catalysed by 4-diphosphocytidyl-2-C-methyl-D-erythritol kinase: ispE (O0R46_00650).
(5) 2-Phospho-4-(cytidine 5'-diphospho)-2-C-methyl-D-erythritol <=> 2-C-Methyl-D-erythritol 2,4-cyclodiphosphate. 2-Phospho-4-(cytidine 5'-diphospho)-2-C-methyl-D-erythritol <=> 2-C-Methyl-D-erythritol 2,4-cyclodiphosphate + CMP (R05637, EC 4.6.1.12). Catalysed by 2-C-methyl-D-erythritol 2,4-cyclodiphosphate synthase: ispF (O0R46_00505).
(6) 2-C-Methyl-D-erythritol 2,4-cyclodiphosphate <=> 1-Hydroxy-2-methyl-2-butenyl 4-diphosphate. 2-C-Methyl-D-erythritol 2,4-cyclodiphosphate + 2 Reduced ferredoxin <=> 1-Hydroxy-2-methyl-2-butenyl 4-diphosphate + H2O + 2 Oxidized ferredoxin (R08689, EC 1.17.7.1). Catalysed by (E)-4-hydroxy-3-methylbut-2-enyl-diphosphate synthase: ispG (O0R46_04350). Alternatively: 1-Hydroxy-2-methyl-2-butenyl 4-diphosphate + H2O + Oxidized flavodoxin <=> 2-C-Methyl-D-erythritol 2,4-cyclodiphosphate + Reduced flavodoxin (R10859, EC 1.17.7.3). Catalysed by (E)-4-hydroxy-3-methylbut-2-enyl-diphosphate synthase: ispG.
(7) 1-Hydroxy-2-methyl-2-butenyl 4-diphosphate <=> Isopentenyl diphosphate. 1-Hydroxy-2-methyl-2-butenyl 4-diphosphate + 2 Reduced ferredoxin + 2 H+ <=> Isopentenyl diphosphate + 2 Oxidized ferredoxin + H2O (R05884, EC 1.17.7.4). Catalysed by 4-hydroxy-3-methylbut-2-en-1-yl diphosphate reductase: O0R46_04495.
(8) Isopentenyl diphosphate <=> Dimethylallyl diphosphate. Reaction R01123. No gene is listed for this step.

[Thiamine biosynthesis, prokaryotes, AIR (+ DXP/tyrosine) => TMP/TPP (module M00127, partly present)]
(1) Sulfur-carrier protein <=> Adenylyl-[sulfur-carrier protein]. Sulfur-carrier protein + ATP <=> Adenylyl-[sulfur-carrier protein] + Diphosphate (R07459, EC 2.7.7.73). Catalysed by sulfur carrier protein ThiS adenylyltransferase: thiF (O0R46_00075).
(2) Adenylyl-[sulfur-carrier protein] <=> Thiocarboxy-[sulfur-carrier protein]. [Enzyme]-S-sulfanylcysteine + Adenylyl-[sulfur-carrier protein] + Reduced acceptor <=> AMP + Thiocarboxy-[sulfur-carrier protein] + [Enzyme]-cysteine + Acceptor (R07461, EC 2.8.1.4). Catalysed by tRNA uracil 4-sulfurtransferase: thiI (O0R46_01765).
(3) New starting compound: L-Tyrosine <=> Iminoglycine. L-Tyrosine + S-Adenosyl-L-methionine + Reduced acceptor <=> Iminoglycine + 4-Cresol + 5'-Deoxyadenosine + L-Methionine + Acceptor (R10246, EC 4.1.99.19). Catalysed by 2-iminoacetate synthase: thiH (O0R46_00085), hydG (O0R46_07470).
(4) 1-Deoxy-D-xylulose 5-phosphate + Iminoglycine + Thiocarboxy-[sulfur-carrier protein] <=> 2-[(2R,5Z)-2-Carboxy-4-methylthiazol-5(2H)-ylidene]ethyl phosphate. 1-Deoxy-D-xylulose 5-phosphate + Iminoglycine + Thiocarboxy-[sulfur-carrier protein] <=> 2-[(2R,5Z)-2-Carboxy-4-methylthiazol-5(2H)-ylidene]ethyl phosphate + Sulfur-carrier protein + 2 H2O (R10247, EC 2.8.1.10). Catalysed by thiazole synthase: O0R46_00080.
(5) 2-[(2R,5Z)-2-Carboxy-4-methylthiazol-5(2H)-ylidene]ethyl phosphate <=> 2-(2-Carboxy-4-methylthiazol-5-yl)ethyl phosphate. Reaction R09977. No gene is listed for this step.
(6) New starting compound: Aminoimidazole ribotide <=> 4-Amino-2-methyl-5-(phosphooxymethyl)pyrimidine. Aminoimidazole ribotide + S-Adenosyl-L-methionine <=> 4-Amino-2-methyl-5-(phosphooxymethyl)pyrimidine + 5'-Deoxyadenosine + L-Methionine + Formate + CO (R03472, EC 4.1.99.17). Catalysed by phosphomethylpyrimidine synthase: thiC (O0R46_02910).
(7) 4-Amino-2-methyl-5-(phosphooxymethyl)pyrimidine <=> 4-Amino-5-hydroxymethyl-2-methylpyrimidine diphosphate. ATP + 4-Amino-2-methyl-5-(phosphooxymethyl)pyrimidine <=> ADP + 4-Amino-5-hydroxymethyl-2-methylpyrimidine diphosphate (R04509, EC 2.7.4.7). Catalysed by hydroxymethylpyrimidine/phosphomethylpyrimidine kinase: thiD (O0R46_02895).
(8) 4-Amino-5-hydroxymethyl-2-methylpyrimidine diphosphate + 2-(2-Carboxy-4-methylthiazol-5-yl)ethyl phosphate <=> Thiamin monophosphate. 4-Amino-5-hydroxymethyl-2-methylpyrimidine diphosphate + 2-(2-Carboxy-4-methylthiazol-5-yl)ethyl phosphate <=> Thiamin monophosphate + Diphosphate + CO2 (R10712, EC 2.5.1.3). Catalysed by thiamine-phosphate pyrophosphorylase: O0R46_00090, thiE (O0R46_02905).
(9) Thiamin monophosphate <=> Thiamin diphosphate. Reaction R00617. No gene is listed for this step.

[Lysine biosynthesis, acetyl-DAP pathway, aspartate => lysine (module M00525, partly present)]
(1) L-Aspartate <=> 4-Phospho-L-aspartate. Reaction R00480 (O0R46_08955), as in step 1 of module M00018.
(2) 4-Phospho-L-aspartate <=> L-Aspartate 4-semialdehyde. Reaction R02291 (O0R46_08960), as in step 2 of module M00018.
(3) L-Aspartate 4-semialdehyde <=> (2S,4S)-4-Hydroxy-2,3,4,5-tetrahydrodipicolinate. L-Aspartate 4-semialdehyde + Pyruvate <=> (2S,4S)-4-Hydroxy-2,3,4,5-tetrahydrodipicolinate + H2O (R10147, EC 4.3.3.7). Catalysed by 4-hydroxy-tetrahydrodipicolinate synthase: dapA (O0R46_07185), dapA (O0R46_08965).
(4) (2S,4S)-4-Hydroxy-2,3,4,5-tetrahydrodipicolinate <=> 2,3,4,5-Tetrahydrodipicolinate. 2,3,4,5-Tetrahydrodipicolinate + NAD+ + H2O <=> (2S,4S)-4-Hydroxy-2,3,4,5-tetrahydrodipicolinate + NADH + H+ (R04198, EC 1.17.1.8). Catalysed by 4-hydroxy-tetrahydrodipicolinate reductase: dapB (O0R46_08970). Alternatively: 2,3,4,5-Tetrahydrodipicolinate + NADP+ + H2O <=> (2S,4S)-4-Hydroxy-2,3,4,5-tetrahydrodipicolinate + NADPH + H+ (R04199, EC 1.17.1.8). Catalysed by 4-hydroxy-tetrahydrodipicolinate reductase: dapB.
(5) 2,3,4,5-Tetrahydrodipicolinate <=> N-Acetyl-L-2-amino-6-oxopimelate. 2,3,4,5-Tetrahydrodipicolinate + Acetyl-CoA + H2O <=> N-Acetyl-L-2-amino-6-oxopimelate + CoA (R04364, EC 2.3.1.89). Catalysed by tetrahydrodipicolinate N-acetyltransferase: dapD (O0R46_08975).
(6) N-Acetyl-L-2-amino-6-oxopimelate <=> N6-Acetyl-LL-2,6-diaminoheptanedioate. Reaction R04467. No gene is listed for this step.
(7) N6-Acetyl-LL-2,6-diaminoheptanedioate <=> LL-2,6-Diaminoheptanedioate. Reaction R02733. No gene is listed for this step.
(8) LL-2,6-Diaminoheptanedioate <=> meso-2,6-Diaminoheptanedioate. Reaction R02735. No gene is listed for this step.
(9) meso-2,6-Diaminoheptanedioate <=> L-Lysine. meso-2,6-Diaminoheptanedioate <=> L-Lysine + CO2 (R00451, EC 4.1.1.20). Catalysed by diaminopimelate decarboxylase: lysA (O0R46_08990).

[De novo pyrimidine biosynthesis, glutamine (+ PRPP) => UMP (module M00051, partly present)]
(1) L-Glutamine <=> Carbamoyl phosphate. 2 ATP + L-Glutamine + HCO3- + H2O <=> 2 ADP + Orthophosphate + L-Glutamate + Carbamoyl phosphate (R00575, EC 6.3.5.5). Catalysed by carbamoyl-phosphate synthase large subunit: carB (O0R46_00580); carbamoyl-phosphate synthase small subunit: carA (O0R46_00575).
(2) Carbamoyl phosphate <=> N-Carbamoyl-L-aspartate. Carbamoyl phosphate + L-Aspartate <=> Orthophosphate + N-Carbamoyl-L-aspartate (R01397, EC 2.1.3.2). Catalysed by aspartate carbamoyltransferase catalytic subunit: pyrB (O0R46_08630).
(3) N-Carbamoyl-L-aspartate <=> (S)-Dihydroorotate. (S)-Dihydroorotate + H2O <=> N-Carbamoyl-L-aspartate (R01993, EC 3.5.2.3). Catalysed by dihydroorotase: O0R46_04425.
(4) (S)-Dihydroorotate <=> Orotate. (S)-Dihydroorotate + NAD+ <=> Orotate + H+ + NADH (R01869, EC 1.3.1.14). Catalysed by dihydroorotate dehydrogenase electron transfer subunit: O0R46_08625; dihydroorotate dehydrogenase (NAD+) catalytic subunit: O0R46_08620.
(5) Orotate + 5-Phospho-alpha-D-ribose 1-diphosphate <=> Orotidine 5'-phosphate. Orotidine 5'-phosphate + Diphosphate <=> Orotate + 5-Phospho-alpha-D-ribose 1-diphosphate (R01870, EC 2.4.2.10). Catalysed by orotate phosphoribosyltransferase: pyrE (O0R46_08615).
(6) Orotidine 5'-phosphate <=> UMP. Orotidine 5'-phosphate <=> UMP + CO2 (R00965, EC 4.1.1.23). Catalysed by orotidine-5'-phosphate decarboxylase: pyrF (O0R46_00570).

[Pimeloyl-ACP biosynthesis, BioC-BioH pathway, malonyl-ACP => pimeloyl-ACP (module M00572, partly present)]
(1) Malonyl-[acyl-carrier protein] <=> Malonyl-[acp] methyl ester. Reaction R09543. No gene is listed for this step.
(2) Malonyl-[acp] methyl ester <=> 3-Ketoglutaryl-[acp] methyl ester. Malonyl-[acp] methyl ester + Malonyl-[acyl-carrier protein] <=> 3-Ketoglutaryl-[acp] methyl ester + CO2 + Acyl-carrier protein (R10115, EC 2.3.1.179). Catalysed by 3-oxoacyl-[acyl-carrier-protein] synthase II: fabF.
(3) 3-Ketoglutaryl-[acp] methyl ester <=> 3-Hydroxyglutaryl-[acp] methyl ester. 3-Ketoglutaryl-[acp] methyl ester + NADPH + H+ <=> 3-Hydroxyglutaryl-[acp] methyl ester + NADP+ (R10116, EC 1.1.1.100). Catalysed by 3-oxoacyl-[acyl-carrier protein] reductase: O0R46_06345, fabG.
(4) 3-Hydroxyglutaryl-[acp] methyl ester <=> Enoylglutaryl-[acp] methyl ester. 3-Hydroxyglutaryl-[acp] methyl ester <=> Enoylglutaryl-[acp] methyl ester + H2O (R10117, EC 4.2.1.59). Catalysed by 3-hydroxyacyl-[acyl-carrier-protein] dehydratase: fabZ.
(5) Enoylglutaryl-[acp] methyl ester <=> Glutaryl-[acp] methyl ester. Reaction R10118. No gene is listed for this step.
(6) Glutaryl-[acp] methyl ester <=> 3-Ketopimeloyl-[acp] methyl ester. Glutaryl-[acp] methyl ester + Malonyl-[acyl-carrier protein] <=> 3-Ketopimeloyl-[acp] methyl ester + CO2 + Acyl-carrier protein (R10119, EC 2.3.1.179). Catalysed by 3-oxoacyl-[acyl-carrier-protein] synthase II: fabF.
(7) 3-Ketopimeloyl-[acp] methyl ester <=> 3-Hydroxypimeloyl-[acp] methyl ester. 3-Ketopimeloyl-[acp] methyl ester + NADPH + H+ <=> 3-Hydroxypimeloyl-[acp] methyl ester + NADP+ (R10120, EC 1.1.1.100). Catalysed by 3-oxoacyl-[acyl-carrier protein] reductase: O0R46_06345, fabG.
(8) 3-Hydroxypimeloyl-[acp] methyl ester <=> Enoylpimeloyl-[acp] methyl ester. 3-Hydroxypimeloyl-[acp] methyl ester <=> Enoylpimeloyl-[acp] methyl ester + H2O (R10121, EC 4.2.1.59). Catalysed by 3-hydroxyacyl-[acyl-carrier-protein] dehydratase: fabZ.
(9) Enoylpimeloyl-[acp] methyl ester <=> Pimeloyl-[acyl-carrier protein] methyl ester. Reaction R10122. No gene is listed for this step.
(10) Pimeloyl-[acyl-carrier protein] methyl ester <=> Pimeloyl-[acyl-carrier protein]. Reaction R09725. No gene is listed for this step.

[Cobalamin biosynthesis, aerobic, uroporphyrinogen III => precorrin 2 => cobyrinate a,c-diamide (module M00925, partly present)]
(1) Uroporphyrinogen III <=> Precorrin 2. Reaction R03194 (cobA), as in step 1 of module M00924.
(2) Precorrin 2 <=> Precorrin 3A. Reaction R03948. No gene is listed for this step.
(3) Precorrin 3A <=> Precorrin 3B. Reaction R05217. No gene is listed for this step.
(4) Precorrin 3B <=> Precorrin 4. S-Adenosyl-L-methionine + Precorrin 3B <=> S-Adenosyl-L-homocysteine + Precorrin 4 (R05180, EC 2.1.1.131). Catalysed by precorrin-3B C17-methyltransferase / cobalt-factor III methyltransferase: cobJ.
(5) Precorrin 4 <=> Precorrin 5. S-Adenosyl-L-methionine + Precorrin 4 <=> S-Adenosyl-L-homocysteine + Precorrin 5 (R05181, EC 2.1.1.133). Catalysed by precorrin-4/cobalt-precorrin-4 C11-methyltransferase: O0R46_01225.
(6) Precorrin 5 <=> Precorrin 6X. Reaction R05219. No gene is listed for this step.
(7) Precorrin 6X <=> Precorrin 6Y. Precorrin 6Y + NADP+ <=> Precorrin 6X + NADPH + H+ (R05150, EC 1.3.1.54). Catalysed by precorrin-6A/cobalt-precorrin-6A reductase: cobK.
(8) Precorrin 6Y <=> Precorrin 8X. Reaction R05149. No gene is listed for this step.
(9) Precorrin 8X <=> Hydrogenobyrinate (R05177, EC 5.4.99.61). Catalysed by precorrin-8X/cobalt-precorrin-8 methylmutase: O0R46_01205.
(10) Hydrogenobyrinate <=> Hydrogenobyrinate a,c diamide. Hydrogenobyrinate + 2 L-Glutamine + 2 ATP + 2 H2O <=> Hydrogenobyrinate a,c diamide + 2 Orthophosphate + 2 L-Glutamate + 2 ADP (R05224, EC 6.3.5.9). Catalysed by cobyrinic acid a,c-diamide synthase: O0R46_01185.
(11) Hydrogenobyrinate a,c diamide <=> Cob(II)yrinate a,c diamide. Reaction R05227. No gene is listed for this step.

[Shikimate pathway, phosphoenolpyruvate + erythrose-4P => chorismate (module M00022, partly present)]
(1) Phosphoenolpyruvate + D-Erythrose 4-phosphate <=> 2-Dehydro-3-deoxy-D-arabino-heptonate 7-phosphate. Phosphoenolpyruvate + D-Erythrose 4-phosphate + H2O <=> 2-Dehydro-3-deoxy-D-arabino-heptonate 7-phosphate + Orthophosphate (R01826, EC 2.5.1.54). Catalysed by 3-deoxy-7-phosphoheptulonate synthase: aroF (O0R46_02885).
(2) 2-Dehydro-3-deoxy-D-arabino-heptonate 7-phosphate <=> 3-Dehydroquinate. 2-Dehydro-3-deoxy-D-arabino-heptonate 7-phosphate <=> 3-Dehydroquinate + Orthophosphate (R03083, EC 4.2.3.4). Catalysed by 3-dehydroquinate synthase: aroB (O0R46_02875).
(3) 3-Dehydroquinate <=> 3-Dehydroshikimate. 3-Dehydroquinate <=> 3-Dehydroshikimate + H2O (R03084, EC 4.2.1.10). Catalysed by 3-dehydroquinate dehydratase I: aroD (O0R46_07865).
(4) 3-Dehydroshikimate <=> Shikimate. Reaction R02413. No gene is listed for this step.
(5) Shikimate <=> Shikimate 3-phosphate. Reaction R02412. No gene is listed for this step.
(6) Shikimate 3-phosphate <=> 5-O-(1-Carboxyvinyl)-3-phosphoshikimate. Phosphoenolpyruvate + Shikimate 3-phosphate <=> Orthophosphate + 5-O-(1-Carboxyvinyl)-3-phosphoshikimate (R03460, EC 2.5.1.19). Catalysed by 3-phosphoshikimate 1-carboxyvinyltransferase: aroA (O0R46_09415).
(7) 5-O-(1-Carboxyvinyl)-3-phosphoshikimate <=> Chorismate. 5-O-(1-Carboxyvinyl)-3-phosphoshikimate <=> Chorismate + Orthophosphate (R01714, EC 4.2.3.5). Catalysed by chorismate synthase: aroC (O0R46_09410).

[Guanine ribonucleotide biosynthesis, IMP => GDP,GTP (module M00050, partly present)]
(1) IMP <=> Xanthosine 5'-phosphate. IMP + NAD+ + H2O <=> Xanthosine 5'-phosphate + NADH + H+ (R01130, EC 1.1.1.205). Catalysed by IMP dehydrogenase: O0R46_05300.
(2) Xanthosine 5'-phosphate <=> GMP. ATP + Xanthosine 5'-phosphate + Ammonia <=> AMP + Diphosphate + GMP (R01230, EC 6.3.5.2). Catalysed by GMP synthase (glutamine-hydrolysing): guaA (O0R46_08350). Alternatively: ATP + Xanthosine 5'-phosphate + L-Glutamine + H2O <=> AMP + Diphosphate + GMP + L-Glutamate (R01231, EC 6.3.5.2). Catalysed by GMP synthase (glutamine-hydrolysing): guaA.
(3) GMP <=> GDP. ATP + GMP <=> ADP + GDP (R00332, EC 2.7.4.8). Catalysed by guanylate kinase: gmk (O0R46_06400).
(4) GDP <=> GTP. Reaction R00330. No gene is listed for this step.

[Deoxyribonucleotide biosynthesis, ADP/GDP/CDP/UDP => dATP/dGTP/dCTP/dUTP (module M00053, partly present)]
(1) ADP <=> dADP. dADP + Thioredoxin disulfide + H2O <=> Thioredoxin + ADP (R02017, EC 1.17.4.1). Catalysed by ribonucleoside-diphosphate reductase alpha chain: nrdE (O0R46_07225); ribonucleoside-diphosphate reductase beta chain: nrdF (O0R46_07220).
(2) dADP <=> dATP. Reaction R01137. No gene is listed for this step.
(3) New starting compound: GDP <=> dGDP. dGDP + Thioredoxin disulfide + H2O <=> GDP + Thioredoxin (R02019, EC 1.17.4.1). Catalysed by ribonucleoside-diphosphate reductase alpha chain: nrdE; ribonucleoside-diphosphate reductase beta chain: nrdF.
(4) dGDP <=> dGTP. Reaction R01857. No gene is listed for this step.
(5) New starting compound: CDP <=> dCDP. dCDP + Thioredoxin disulfide + H2O <=> Thioredoxin + CDP (R02024, EC 1.17.4.1). Catalysed by ribonucleoside-diphosphate reductase alpha chain: nrdE; ribonucleoside-diphosphate reductase beta chain: nrdF.
(6) dCDP <=> dCTP. Reaction R02326. No gene is listed for this step.
(7) New starting compound: UDP <=> dUDP. dUDP + Thioredoxin disulfide + H2O <=> Thioredoxin + UDP (R02018, EC 1.17.4.1). Catalysed by ribonucleoside-diphosphate reductase alpha chain: nrdE; ribonucleoside-diphosphate reductase beta chain: nrdF.
(8) dUDP <=> dUTP. Reaction R02331. No gene is listed for this step.

[Pyrimidine deoxyribonucleotide biosynthesis, UDP => dTTP (module M00938, partly present)]
(1) UDP <=> dUDP. Reaction R02018 (nrdE, nrdF), as in step 7 of module M00053.
(2) dUDP <=> dUTP. Reaction R02331. No gene is listed for this step.
(3) dUTP <=> dUMP. dUTP + H2O <=> dUMP + Diphosphate (R02100, EC 3.6.1.23). Catalysed by dUTP diphosphatase: O0R46_01505.
(4) dUMP <=> dTMP. dUMP + 5,10-Methylenetetrahydrofolate <=> Dihydrofolate + dTMP (R02101, EC 2.1.1.45). Catalysed by thymidylate synthase: O0R46_05950.
(5) dTMP <=> dTDP. ATP + dTMP <=> ADP + dTDP (R02094, EC 2.7.4.9). Catalysed by dTMP kinase: O0R46_00805.
(6) dTDP <=> dTTP. Reaction R02093. No gene is listed for this step.

[Ornithine-ammonia cycle (module M00978, partly present)]
(1) Ammonia <=> L-Glutamine. ATP + L-Glutamate + Ammonia <=> ADP + Orthophosphate + L-Glutamine (R00253, EC 6.3.1.2). Catalysed by glutamine synthetase: O0R46_04220.
(2) L-Glutamine <=> Carbamoyl phosphate. Reaction R00575 (carB, carA), as in step 1 of module M00051.
(3) Carbamoyl phosphate <=> L-Citrulline. Reaction R01398. No gene is listed for this step.
(4) L-Citrulline <=> N-(L-Arginino)succinate. ATP + L-Citrulline + L-Aspartate <=> AMP + Diphosphate + N-(L-Arginino)succinate (R01954, EC 6.3.4.5). Catalysed by argininosuccinate synthase: O0R46_01695.
